Gut microbiome atlas model msp_0364: Drug metabolism - other enzymes
Organism: Intestinimonas butyriciproducens (metagenomic species pangenome msp_0364)
14 reactions.
The model file names no subsystems; reactions are grouped by the subsystem or pathway that their identifiers have in BiGG, VMH, KEGG or MetaCyc, so a group may be only a fragment of its pathway.

reaction | equation | compartment | EC | gene rule | PMID
5'-deoxy-5-fluorocytidine aminohydrolase | NH3 + Doxifluridine → H2O + H+ + 5'-Deoxy-5-fluorocytidine | cytosol | 3.5.4.5 | - | -
5'-deoxy-5-fluorouridine:phosphate deoxy-alpha-D-ribosyltransferase | Phosphate + H+ + Doxifluridine ⇌ 5-FU + 5-Deoxyribose-1-phosphate | cytosol | 2.4.2.4 | - | -
5-fluorouridine:phosphate alpha-D-ribosyltransferase | Ribose 1-phosphate + 5-FU ⇌ Phosphate + H+ + 5-Fluorouridine | cytosol | 2.4.2.3 | - | -
ATP:5-fluorouridine 5'-phosphotransferase | ATP + 5-Fluorouridine ⇌ ADP + 5-Fluorouridine monophosphate | cytosol | 2.7.1.48 | - | -
5-fluorodeoxyuridine:phosphate deoxy-alpha-D-ribosyltransferase | deoxyribose-1-phosphate + 5-FU ⇌ Phosphate + H+ + Floxuridine | cytosol | 2.4.2.4 | - | -
ATP:5-fluorodeoxyuridine 5'-phosphotransferase | ATP + Floxuridine → ADP + 5-Fluorodeoxyuridine monophosphate | cytosol | 2.7.1.21 | - | -
5-fluorouridine monophosphate:diphosphate | PRPP + 5-FU → PPi + 5-Fluorouridine monophosphate | cytosol | 2.4.2.10 | - | -
5,6-dihydro-5-fluorouracil amidohydrolase | H2O + 5-Fluorodihydrouracil → H+ + 2-Fluoro-3-ureidopropionic acid | cytosol | 3.5.2.2 | - | -
alpha-fluoro-beta-ureidopropionic acid amidohydrolase | H2O + 2 H+ + 2-Fluoro-3-ureidopropionic acid → CO2 + NH3 + alpha-Fluoro-beta-alanine | cytosol | 3.5.1.6 | - | -
6-thioinosine 5'-monophosphate:diphosphate | PRPP + Mercaptopurine ⇌ PPi + 6-Thioinosine 5'-monophosphate | cytosol | 2.4.2.8 | - | -
6-thioinosine 5'-monophosphate:NAD+ oxidoreductase | H2O + NAD + 6-Thioinosine 5'-monophosphate ⇌ NADH + H+ + 6-Thioxanthine 5'-monophosphate | cytosol | 1.1.1.205 | - | -
6-methylthiopurine 5'-monophosphate ribonucleotide:diphosphate | PRPP + 6-Methylmercaptopurine → PPi + 6-Methylthioinosine-5'-monophosphate | cytosol | 2.4.2.8 | - | -
6-thioguanosine monophosphate:diphosphate | PRPP + Thioguanine ⇌ PPi + 6-Thioguanosine monophosphate | cytosol | 2.4.2.8 | - | -
6-thioxanthine 5'-monophosphate:L-glutamine amido-ligase | PPi + AMP + L-Glutamate + H+ + 6-Thioguanosine monophosphate → H2O + ATP + L-Glutamine + 6-Thioxanthine 5'-monophosphate | cytosol | 6.3.5.2 | - | -